Glutamate metabolism in Acinetobacter baumannii strain 470.1864
Subsystem of iCN718 strain model 470.1864, a genome-scale metabolic model of Acinetobacter baumannii strain 470.1864. It holds 7 reactions and 12 genes.

1. Glutamine synthetase, EC 6.3.1.2
   ATP C10H12N5O13P3 + L-Glutamate + Ammonium -> ADP C10H12N5O10P2 + L-Glutamine + H+ + Phosphate  (cytosol)
   Genes: ABAYE1126 or ABAYE1425

2. Carbamoyl-phosphate synthase (glutamine-hydrolysing), EC 6.3.5.5
   2 ATP C10H12N5O13P3 + L-Glutamine + H2O + Bicarbonate -> 2 ADP C10H12N5O10P2 + Carbamoyl phosphate + L-Glutamate + 2 H+ + Phosphate  (cytosol)
   Genes: carB [ABAYE0800] and ABAYE0801

3. Glutamyl-tRNA synthetase, EC 6.1.1, 6.1.1.17, 6.1.1.24
   ATP C10H12N5O13P3 + L-Glutamate + TRNA (Glu) -> AMP C10H12N5O7P + L-Glutamyl-tRNA(Glu) + Diphosphate  (cytosol)
   Genes: ABAYE0277

4. Glutamyl-tRNA(Gln) amidotransferase, EC 6.3.5.7
   ATP C10H12N5O13P3 + L-Glutamine + L-Glutamyl-tRNA(Gln) + H2O <-> ADP C10H12N5O10P2 + L-Glutaminyl-tRNA(Gln) + L-Glutamate + H+ + Phosphate  (cytosol)
   Genes: gatB [ABAYE0697] and ABAYE0698 and ABAYE0699

5. Glutaminyl-tRNA synthetase, EC 6.1.1.18
   ATP C10H12N5O13P3 + L-Glutamine + TRNA(Gln) -> AMP C10H12N5O7P + L-Glutaminyl-tRNA(Gln) + Diphosphate  (cytosol)
   Genes: ABAYE1455

6. Glutaminase, EC 1.4.1.13, 1.4.7.1, 3.5.1.2
   L-Glutamine + H2O -> L-Glutamate + Ammonium  (cytosol)
   Genes: ABAYE2188

7. Glutamate synthase  NADH2, EC 1.4.1.14
   2-Oxoglutarate + L-Glutamine + H+ + NADH -> 2 L-Glutamate + NAD+  (cytosol)
   Genes: ABAYE0298 and ABAYE0299

Genes: ABAYE1126, ABAYE1425, carB, ABAYE0801, ABAYE0277, ABAYE1455, ABAYE2188, gatB, ABAYE0698, ABAYE0699, ABAYE0298, ABAYE0299